Cell wall biosynthesis in Streptococcus agalactiae GB00082
Subsystem of AGORA2 Streptococcus agalactiae GB00082, a genome-scale metabolic model of Streptococcus agalactiae GB00082, version 2.01. It holds 60 reactions and 33 genes.

1. R07384
   CMP + 2 H+ + Plasmenylethanolamine <=> 1-Alkenyl-2-acylglycerol + CDP-ethanolamine(1-)  (cytosol)
   Genes: mraY [WP_000480020.1] or SAG0306_RS111610

2. CDP-glycerol polyglycerophosphate glycerophosphotransferase
   N-Acetyl-beta-D-mannosaminyl-1,4-N-acetyl-D- glucosaminyldiphosphoundecaprenol + 45 CDPglycerol <=> 45 CMP + 45 H+ + Prenol-45n teichoic acid  (cytosol)

3. D-alanine-polyphosphoribitol ligase
   45 D-alanine + 45 ATP + Prenol-45n teichoic acid => 45 AMP + 45 H2O + 45 Diphosphate + Prenol-45n teichoic acid-alanine substituted  (cytosol)
   Genes: SAG0306_RS114470 and (dltC [WP_000351975.1] or SAG0306_RS114480) and SAG0306_RS114485 and SAG0306_RS114475

4. Teichoic acid D-alanine substituted export
   Peptidoglycan polymer (n-1 subunits) + Prenol-45n teichoic acid-alanine substituted <=> glycerol teichoic acid (n=45), linked, D-ala substituted + Undecaprenyl phosphate  (cytosol)

5. UDP-N-acetylglucosamine:undecaprenylphosphate N-acetylglucosamine -1-phosphate transferase, EC 2.7.8.33
   UDP-N-acetyl-alpha-D-glucosamine(2-) + Undecaprenyl phosphate => UMP + Undecaprenyl diphospho N-acetyl-glucosamine  (cytosol)
   Genes: SAG0306_RS114115

6. Minor teichoic acid synthesis (n=30)
   H2O + 30 UDP-N-acetyl-D-galactosamine(2-) + 30 UDPglucose <=> minor teichoic acid (acetylgalactosamine glucose phosphate, n=30) + 30 UDP + 30 UMP  (cytosol)

7. phospho-N-acetylmuramoyl-pentapeptide-transferase (gamma-glutamate), EC 2.7.8.13
   UDP-N-acetylmuramoyl-L-alanyl-gamma-D-glutamyl-L-lysyl-D-alanyl-D-alanine + Undecaprenyl phosphate => Undecaprenyl-diphospho-N-acetylmuramoyl-L-alanyl-gamma-D-glutamyl-L-lysyl-D-alanyl-D-alanine + UMP  (cytosol)
   Genes: mraY [WP_000480020.1] or SAG0306_RS111610

8. UDP-N-acetylglucosamine-N-acetylmuramyl-(pentapeptide)pyrophosphoryl-undecaprenol N-acetylglucosamine transferase, EC 2.4.1.227
   Undecaprenyl-diphospho-N-acetylmuramoyl-L-alanyl-gamma-D-glutamyl-L-lysyl-D-alanyl-D-alanine + UDP-N-acetyl-alpha-D-glucosamine(2-) => H+ + Undecaprenyl-diphospho-N-acetylmuramoyl-(N-acetylglucosamine)-L-alanyl-gamma-D-glutamyl-L-lysyl-D-alanyl-D-alanine + UDP  (cytosol)
   Genes: SAG0306_RS116410 or QOR44_RS02635 [WP_000516700.1]

9. glutamine synthetase (uaaGgla), EC 6.3.1.2
   ATP + Ammonium + Undecaprenyl-diphospho-N-acetylmuramoyl-(N-acetylglucosamine)-L-alanyl-gamma-D-glutamyl-L-lysyl-D-alanyl-D-alanine => ADP + H+ + phosphate + Undecaprenyl-diphospho-N-acetylmuramoyl-(N-acetylglucosamine)-L-alanyl-D-isoglutaminyl-L-lysyl-D-alanyl-D-alanine  (cytosol)
   Genes: SAG0306_RS114605

10. phospho-N-acetylmuramoyl-pentapeptide-transferase (meso-2,6-diaminopimelate), EC 2.7.8.13
   Undecaprenyl phosphate + UDP-N-acetylmuramoyl-L-alanyl-D-glutamyl-meso-2,6-diaminopimeloyl-D-alanyl-D-alanine => Undecaprenyl-diphospho-N-acetylmuramoyl-L-alanyl-D-glutamyl-meso-2,6-diaminopimeloyl-D-alanyl-D-alanine + UMP  (cytosol)
   Genes: SAG0306_RS111610 or mraY [WP_000480020.1]

11. UDP-N-acetylglucosamine-N-acetylmuramyl-(pentapeptide)pyrophosphoryl-undecaprenol N-acetylglucosamine transferase, EC 2.4.1.227
   UDP-N-acetyl-alpha-D-glucosamine(2-) + Undecaprenyl-diphospho-N-acetylmuramoyl-L-alanyl-D-glutamyl-meso-2,6-diaminopimeloyl-D-alanyl-D-alanine => H+ + Undecaprenyl-diphospho-N-acetylmuramoyl-(N-acetylglucosamine)-L-ala-D-glu-meso-2,6-diaminopimeloyl-D-ala-D-ala + UDP  (cytosol)
   Genes: QOR44_RS02635 [WP_000516700.1] or SAG0306_RS116410

12. glutamine synthetase (uaagmda), EC 6.3.1.2
   ATP + Ammonium + Undecaprenyl-diphospho-N-acetylmuramoyl-(N-acetylglucosamine)-L-ala-D-glu-meso-2,6-diaminopimeloyl-D-ala-D-ala => ADP + H+ + phosphate + Undecaprenyl-diphospho-N-acetylmuramoyl-(N-acetylglucosamine)-L-alanyl-D-glutaminyl-meso-2,6-diaminopimeloyl-D-alanyl-D-alanine  (cytosol)
   Genes: SAG0306_RS114605

13. Peptidoglycan subunit synthesis
   Peptidoglycan polymer (n-1 subunits) + H+ + Undecaprenyl-diphospho-N-acetylmuramoyl-(N-acetylglucosamine)-L-ala-D-glu-meso-2,6-diaminopimeloyl-D-ala-D-ala => Peptidoglycan polymer (n subunits) + CO2 + Undecaprenyl diphosphate  (cytosol)
   Genes: SAG0306_RS113820 or SAG0306_RS111660 or SAG0306_RS112540

14. undecaprenyl-diphosphatase, EC 3.6.1.27
   H2O + Undecaprenyl diphosphate => H+ + phosphate + Undecaprenyl phosphate  (cytosol)
   Genes: SAG0306_RS114105 or WP_000905327.1

15. Teichoic acid glucose substituted export
   Peptidoglycan polymer (n-1 subunits) + Prenol-45n teichoic acid-glucose substituted <=> glycerol teichoic acid (n=45), linked, glucose substituted + Undecaprenyl phosphate  (cytosol)

16. Teichoic acid unsubstituted export
   Peptidoglycan polymer (n-1 subunits) + Prenol-45n teichoic acid <=> glycerol teichoic acid (n=45), linked, unsubstituted + Undecaprenyl phosphate  (cytosol)

17. Polyglycerol-phosphate alpha-glucosyltransferase
   Prenol-45n teichoic acid + 45 UDPglucose <=> 45 H+ + Prenol-45n teichoic acid-glucose substituted + 45 UDP  (cytosol)

18. Ethanolamine ammonia-lyase, EC 4.3.1.7
   Ethanolamine => Acetaldehyde + Ammonium  (cytosol)
   Genes: WP_000572887.1 or SAG0306_RS113210

19. glucosamine-1-phosphate N-acetyltransferase, EC 2.3.1.157
   Acetyl-CoA + D-Glucosamine 1-phosphate => N-Acetyl-D-glucosamine 1-phosphate + CoA + H+  (cytosol)
   Genes: 1154897.3.679_5_4.peg

20. glutamine synthetase (uaaAgld), EC 6.3.1.2
   ATP + Ammonium + Undecaprenyl-diphospho-N-acetylmuramoyl-(N-acetylglucosamine)-L-alanyl-D-glutamyl-L-lysyl-D-alanyl-D-alanine => ADP + H+ + phosphate + Undecaprenyl-diphospho-N-acetylmuramoyl-(N-acetylglucosamine)-L-alanyl-D-glutaminyl-L-lysyl-D-alanyl-D-alanine  (cytosol)
   Genes: SAG0306_RS114605

21. Hexadecanoyl(palmitoyl)-glycerol-3-phosphate O-acyltransferase
   Glycerol 3-phosphate + fa6coa,Iso-C16:0 CoA Isohexadecanoyl-CoA <=> 1-hexadecanoyl-sn-glycerol 3-phosphate + CoA  (cytosol)
   Genes: WP_001021319.1 or (SAG0306_RS112390 and SAG0306_RS113090)

22. isoheptadecanoyl-UDP-glucosyltransferase (monoglucosyl)
   1,2-Diisoheptadecanoyl-sn-glycerol + UDPglucose <=> H+ + Monoglucosyl-1,2 diisoheptadecanoylglycerol + UDP  (cytosol)

23. isoheptadecanoyl-UDP-glucosyltransferase (diglucosyl)
   Monoglucosyl-1,2 diisoheptadecanoylglycerol + UDPglucose <=> Diglucosyl-1,2 diisoheptadecanoylglycerol + H+ + UDP  (cytosol)

24. isoheptadecanoyl-lipoteichoic acid synthesis (n=24), linked, unsubstituted, EC 2.7.8.12
   24 CDPglycerol + Diglucosyl-1,2 diisoheptadecanoylglycerol <=> 24 CMP + 24 H+ + Isoheptadecanoyllipoteichoic acid (n=24), linked, unsubstituted  (cytosol)

25. Isoheptadecanoyl-lipoteichoic acid synthesis n=24 linked glucose substituted
   Isoheptadecanoyllipoteichoic acid (n=24), linked, unsubstituted + 24 UDPglucose <=> 24 H+ + Isoheptadecanoyllipoteichoic acid (n=24), linked, glucose substituted + 24 UDP  (cytosol)

26. Isoheptadecanoyl-lipoteichoic acid synthesis n=24 unlinked D-alanine substituted
   24 D-alanine + 24 ATP + Isoheptadecanoyllipoteichoic acid (n=24), linked, unsubstituted => 24 AMP + 24 H2O + Isoheptadecanoyllipoteichoic acid (n=24), linked, D-alanine substituted + 24 Diphosphate  (cytosol)
   Genes: SAG0306_RS114485

27. isoheptadecanoyl-lipoteichoic acid synthesis (n=24), linked, N-acetylglucosamine substituted, EC 2.7.8.-
   Isoheptadecanoyllipoteichoic acid (n=24), linked, unsubstituted + 24 UDP-N-acetyl-alpha-D-glucosamine(2-) <=> 24 H+ + Isoheptadecanoyllipoteichoic acid (n=24), linked, N-acetyl-D-glucosamine + 24 UDP  (cytosol)
   Genes: SAG0306_RS114115

28. phosphoglucosamine mutase, EC 5.4.2.10
   D-Glucosamine 1-phosphate <=> D-Glucosamine 6-phosphate  (cytosol)
   Genes: 1154897.3.286_3.peg

29. Stearoyl-glycerol-3-phosphate O-acyltransferase
   Glycerol 3-phosphate + Stearoyl-CoA (n-C18:0CoA) => 1-octadecanoyl-sn-glycerol 3-phosphate + CoA  (cytosol)
   Genes: WP_001021319.1 or (SAG0306_RS113090 and SAG0306_RS112390)

30. Stearoyl-UDP-glucosyltransferase monoglucosyl
   1,2-Diacyl-sn-glycerol (dioctadecanoyl, n-C18:0) + UDPglucose => H+ + Monoglucosyl-1,2 distearoylglycerol + UDP  (cytosol)

31. Stearoyl-UDP-glucosyltransferase diglucosyl
   Monoglucosyl-1,2 distearoylglycerol + UDPglucose => Diglucosyl-1,2 distearoylglycerol + H+ + UDP  (cytosol)

32. stearoyl-lipoteichoic acid synthesis (n=24), linked, unsubstituted, EC 2.7.8.12
   24 CDPglycerol + Diglucosyl-1,2 distearoylglycerol <=> 24 CMP + 24 H+ + Stearoyllipoteichoic acid (n=24), linked, unsubstituted  (cytosol)

33. Stearoyl-lipoteichoic acsd synthesis n=24 linked glucose substituted
   Stearoyllipoteichoic acid (n=24), linked, unsubstituted + 24 UDPglucose <=> 24 H+ + Stearoyllipoteichoic acid (n=24), linked, glucose substituted + 24 UDP  (cytosol)

34. Stearoyl-lipoteichoic acid synthesis n=24 unlinked D-alanine substituted
   24 D-alanine + 24 ATP + Stearoyllipoteichoic acid (n=24), linked, unsubstituted => 24 AMP + 24 H2O + 24 Diphosphate + Stearoyllipoteichoic acid (n=24), linked, D-alanine substituted  (cytosol)
   Genes: SAG0306_RS114485

35. stearoyl-lipoteichoic acid synthesis (n=24), linked, N-acetylglucosamine substituted, EC 2.7.8.-
   Stearoyllipoteichoic acid (n=24), linked, unsubstituted + 24 UDP-N-acetyl-alpha-D-glucosamine(2-) <=> 24 H+ + Stearoyllipoteichoic acid (n=24), linked, N-acetyl-D-glucosamine + 24 UDP  (cytosol)
   Genes: SAG0306_RS114115

36. Tetradecanoyl-CoA(myristoyl)-glycerol-3-phosphate O-acyltransferase
   Glycerol 3-phosphate + Tetradecanoyl-CoA (n-C14:0CoA) <=> 1-tetradecanoyl-sn-glycerol 3-phosphate + CoA  (cytosol)
   Genes: WP_001021319.1 or (SAG0306_RS112390 and SAG0306_RS113090)

37. DTDP-4-Dehydrorhamnose 3, 5-Epimerase, EC 5.1.3.13
   dTDP-4-dehydro-6-deoxy-alpha-D-glucose(2-) => dTDP-4-dehydro-6-deoxy-L-mannose(2-)  (cytosol)
   Genes: WP_000139159.1 or SAG0306_RS118665

38. anteisoheptadecanoyl-lipoteichoic acid synthesis (n=24), linked, unsubstituted, EC 2.7.8.12
   24 CDPglycerol + Diglucosyl-1,2 dianteisoheptadecanoylglycerol <=> Anteisoheptadecanoyllipoteichoic acid (n=24), linked, unsubstituted + 24 CMP + 24 H+  (cytosol)

39. Anteisoheptadecanoyl-lipoteichoic acid synthesis n=24 linked glucose substituted
   Anteisoheptadecanoyllipoteichoic acid (n=24), linked, unsubstituted + 24 UDPglucose <=> Anteisoheptadecanoyllipoteichoic acid (n=24), linked, glucose substituted + 24 H+ + 24 UDP  (cytosol)

40. Anteisoheptadecanoyl-lipoteichoic acid synthesis n=24 unlinked D-alanine substituted
   Anteisoheptadecanoyllipoteichoic acid (n=24), linked, unsubstituted + 24 D-alanine + 24 ATP => Anteisoheptadecanoyllipoteichoic acid (n=24), linked, D-alanine substituted + 24 AMP + 24 H2O + 24 Diphosphate  (cytosol)
   Genes: SAG0306_RS114485

41. anteisoheptadecanoyl-lipoteichoic acid synthesis (n=24), linked, N-acetylglucosamine substituted, EC 2.7.8.-
   Anteisoheptadecanoyllipoteichoic acid (n=24), linked, unsubstituted + 24 UDP-N-acetyl-alpha-D-glucosamine(2-) <=> Anteisoheptadecanoyllipoteichoic acid (n=24), linked, N-acetyl-D-glucosamine + 24 H+ + 24 UDP  (cytosol)
   Genes: SAG0306_RS114115

42. Myristoyl-lipoteichoic acid synthesis n=24 unlinked D-alanine substituted
   24 D-alanine + 24 ATP + Myristoyllipoteichoic acid (n=24), linked, unsubstituted => 24 AMP + 24 H2O + Myristoyllipoteichoic acid (n=24), linked, D-alanine substituted + 24 Diphosphate  (cytosol)
   Genes: SAG0306_RS114485

43. Palmitoyl-lipoteichoic acid synthesis n=24 unlinked D-alanine substituted
   24 D-alanine + 24 ATP + Palmitoyllipoteichoic acid (n=24), linked, unsubstituted => 24 AMP + 24 H2O + Palmitoyllipoteichoic acid (n=24), linked, D-alanine substituted + 24 Diphosphate  (cytosol)
   Genes: SAG0306_RS114485

44. Anteisopentadecanoyl-lipoteichoic acid synthesis n=24 unlinked D-alanine substituted
   Anteisopentadecanoyllipoteichoic acid (n=24), linked, unsubstituted + 24 D-alanine + 24 ATP => Anteisopentadecanoyllipoteichoic acid (n=24), linked, D-alanine substituted + 24 AMP + 24 H2O + 24 Diphosphate  (cytosol)
   Genes: SAG0306_RS114485

45. Isotetradecanoyl-lipoteichoic acid synthesis n=24 unlinked D-alanine substituted
   24 D-alanine + 24 ATP + Isotetradecanoyllipoteichoic acid (n=24), linked, unsubstituted => 24 AMP + 24 H2O + Isotetradecanoyllipoteichoic acid (n=24), linked, D-alanine substituted + 24 Diphosphate  (cytosol)
   Genes: SAG0306_RS114485

46. Isopentadecanoyl-lipoteichoic acid synthesis n=24 unlinked D-alanine substituted
   24 D-alanine + 24 ATP + Isopentadecanoyllipoteichoic acid (n=24), linked, unsubstituted => 24 AMP + 24 H2O + Isopentadecanoyllipoteichoic acid (n=24), linked, D-alanine substituted + 24 Diphosphate  (cytosol)
   Genes: SAG0306_RS114485

47. Isohexadecanoyl-lipoteichoic acid synthesis n=24 unlinked D-alanine substituted
   24 D-alanine + 24 ATP + Isohexadecanoyllipoteichoic acid (n=24), linked, unsubstituted => 24 AMP + 24 H2O + Isohexadecanoyllipoteichoic acid (n=24), linked, D-alanine substituted + 24 Diphosphate  (cytosol)
   Genes: SAG0306_RS114485

48. myristoyl-lipoteichoic acid synthesis (n=24), linked, N-acetylglucosamine substituted, EC 2.7.8.-
   Myristoyllipoteichoic acid (n=24), linked, unsubstituted + 24 UDP-N-acetyl-alpha-D-glucosamine(2-) <=> 24 H+ + Myristoyllipoteichoic acid (n=24), linked, N-acetyl-D-glucosamine + 24 UDP  (cytosol)
   Genes: SAG0306_RS114115

49. palmitoyl-lipoteichoic acid synthesis (n=24), linked, N-acetylglucosamine substituted, EC 2.7.8.-
   Palmitoyllipoteichoic acid (n=24), linked, unsubstituted + 24 UDP-N-acetyl-alpha-D-glucosamine(2-) <=> 24 H+ + Palmitoyllipoteichoic acid (n=24), linked, N-acetyl-D-glucosamine + 24 UDP  (cytosol)
   Genes: SAG0306_RS114115

50. anteisopentadecanoyl-lipoteichoic acid synthesis (n=24), linked, N-acetylglucosamine substituted, EC 2.7.8.-
   Anteisopentadecanoyllipoteichoic acid (n=24), linked, unsubstituted + 24 UDP-N-acetyl-alpha-D-glucosamine(2-) <=> Anteisopentadecanoyllipoteichoic acid (n=24), linked, N-acetyl-D-glucosamine + 24 H+ + 24 UDP  (cytosol)
   Genes: SAG0306_RS114115

51. isotetradecanoyl-lipoteichoic acid synthesis (n=24), linked, N-acetylglucosamine substituted, EC 2.7.8.-
   Isotetradecanoyllipoteichoic acid (n=24), linked, unsubstituted + 24 UDP-N-acetyl-alpha-D-glucosamine(2-) <=> 24 H+ + Isotetradecanoyllipoteichoic acid (n=24), linked, N-acetyl-D-glucosamine + 24 UDP  (cytosol)
   Genes: SAG0306_RS114115

52. isopentadecanoyl-lipoteichoic acid synthesis (n=24), linked, N-acetylglucosamine substituted, EC 2.7.8.-
   Isopentadecanoyllipoteichoic acid (n=24), linked, unsubstituted + 24 UDP-N-acetyl-alpha-D-glucosamine(2-) <=> 24 H+ + Isopentadecanoyllipoteichoic acid (n=24), linked, N-acetyl-D-glucosamine + 24 UDP  (cytosol)
   Genes: SAG0306_RS114115

53. isohexadecanoyl-lipoteichoic acid synthesis (n=24), linked, N-acetylglucosamine substituted, EC 2.7.8.-
   Isohexadecanoyllipoteichoic acid (n=24), linked, unsubstituted + 24 UDP-N-acetyl-alpha-D-glucosamine(2-) <=> 24 H+ + Isohexadecanoyllipoteichoic acid (n=24), linked, N-acetyl-D-glucosamine + 24 UDP  (cytosol)
   Genes: SAG0306_RS114115

54. UDP-N-acetylenolpyruvoylglucosamine reductase, EC 1.1.1.158
   H+ + NADPH + UDP-N-acetyl-3-O-(1-carboxyvinyl)-D-glucosamine => NADP+ + UDP-N-acetylmuramate  (cytosol)
   Genes: murB [WP_000598027.1] or SAG0306_RS112170

55. UDP-N-acetylmuramoyl-L-alanine synthetase, EC 6.3.2.8
   L-alanine + ATP + UDP-N-acetylmuramate => ADP + H+ + phosphate + UDP-N-acetylmuramoyl-L-alanine  (cytosol)
   Genes: SAG0306_RS115355

56. UDP-N-acetylmuramoyl-L-alanyl-D-glutamate synthetase, EC 6.3.2.9
   ATP + D-Glutamate + UDP-N-acetylmuramoyl-L-alanine => ADP + H+ + phosphate + UDP-N-acetylmuramoyl-L-alanyl-D-glutamate  (cytosol)
   Genes: murD [WP_000849681.1] or SAG0306_RS116415

57. UDP-N-acetylmuramoyl-L-alanyl-D-glutamate:L-lysine ligase
   ATP + L-lysine + UDP-N-acetylmuramoyl-L-alanyl-D-glutamate <=> ADP + H+ + phosphate + UDP-N-acetylmuramoyl-L-alanyl-alpha-D-glutamyl-L-lysine  (cytosol)
   Genes: QOR44_RS02240 [WP_000412414.1] or SAG0306_RS120565

58. UDP-N-acetylmuramoyl-L-alanyl-D-glutamyl-meso-2,6-diaminopimelate synthetase, EC 6.3.2.13
   meso-2,6-Diaminoheptanedioate + ATP + UDP-N-acetylmuramoyl-L-alanyl-D-glutamate => ADP + H+ + phosphate + UDP-N-acetylmuramoyl-L-alanyl-D-gamma-glutamyl-meso-2,6-diaminopimelate  (cytosol)

59. UDP-N-acetylmuramoyl-L-alanyl-D-glutamyl-meso-2,6-diaminopimeloyl-D-alanyl-D-alanine synthetase, EC 6.3.2.15
   D-Alanyl-D-alanine + ATP + UDP-N-acetylmuramoyl-L-alanyl-D-gamma-glutamyl-meso-2,6-diaminopimelate => ADP + H+ + phosphate + UDP-N-acetylmuramoyl-L-alanyl-D-glutamyl-meso-2,6-diaminopimeloyl-D-alanyl-D-alanine  (cytosol)

60. Undecaprenyl diphosphate synthase, EC 2.5.1.31
   Farnesyl diphosphate + 8 Isopentenyl diphosphate => 8 Diphosphate + Undecaprenyl diphosphate  (cytosol)
   Genes: SAG0306_RS115690